One subsystem of BL (cumbof/muODE), a genome-scale metabolic model of an organism or community that the file does not name: 47 reactions and 7 genes.

- H2O + Sucrose -> D-Glucose + D-Fructose in the cytosol. sucrose glucohydrolase (EC 3.2.1.26, 3.2.1.48), encoded by CP001095_1_135 or CP001095_1_2119 or CP001095_1_2517 or CP001095_1_788.
- D-Glucose + ATP -> H+ + ADP + D-glucose-6-phosphate in the cytosol. ATP:D-glucose 6-phosphotransferase (EC 2.7.1.1, 2.7.1.2), encoded by CP001095_1_563 or CP001095_1_726.
- D-glucose-6-phosphate <-> D-fructose-6-phosphate in the cytosol. D-glucose-6-phosphate aldose-ketose-isomerase (EC 5.3.1.9), encoded by CP001095_1_415.
- beta-D-Glucose 6-phosphate <-> D-fructose-6-phosphate in the cytosol. beta-D-Glucose 6-phosphate ketol-isomerase (EC 5.3.1.9), encoded by CP001095_1_415.
- D-glucose-6-phosphate <-> beta-D-Glucose 6-phosphate in the cytosol. alpha-D-Glucose 6-phosphate ketol-isomerase (EC 5.3.1.9), encoded by CP001095_1_415.
- D-Glucose + ITP -> H+ + D-glucose-6-phosphate + IDP in the cytosol. ITP:D-glucose 6-phosphotransferase (EC 2.7.1.1, 2.7.1.2), encoded by CP001095_1_563 or CP001095_1_726.
- D-Glucose + dATP -> H+ + D-glucose-6-phosphate + dADP in the cytosol. dATP:D-glucose 6-phosphotransferase (EC 2.7.1.1, 2.7.1.2), encoded by CP001095_1_563 or CP001095_1_726.
- ATP + D-Fructose -> H+ + ADP + D-fructose-6-phosphate in the cytosol. ATP:D-fructose 6-phosphotransferase (EC 2.7.1.1, 2.7.1.2), encoded by CP001095_1_563 or CP001095_1_726.
- ITP + D-Fructose -> H+ + IDP + D-fructose-6-phosphate in the cytosol. ITP:D-fructose 6-phosphotransferase (EC 2.7.1.1, 2.7.1.2), encoded by CP001095_1_563 or CP001095_1_726.
- D-Fructose + dATP -> H+ + D-fructose-6-phosphate + dADP in the cytosol. dATP:D-fructose 6-phosphotransferase (EC 2.7.1.1, 2.7.1.2), encoded by CP001095_1_563 or CP001095_1_726.
- ATP + D-Fructose -> H+ + ADP + 6-O-phosphonato-beta-D-fructofuranose in the cytosol. ATP:D-fructose 6-phosphotransferase (EC 2.7.1.1, 2.7.1.2), encoded by CP001095_1_563 or CP001095_1_726.
- 6-O-phosphonato-alpha-D-glucopyranose <-> 6-O-phosphonato-beta-D-fructofuranose in the cytosol. alpha-D-Glucose 6-phosphate ketol-isomerase (EC 5.3.1.9), encoded by CP001095_1_415.
- ITP + D-Fructose -> H+ + IDP + 6-O-phosphonato-beta-D-fructofuranose in the cytosol. ITP:D-fructose 6-phosphotransferase (EC 2.7.1.1, 2.7.1.2), encoded by CP001095_1_563 or CP001095_1_726.
- D-Fructose + dATP -> H+ + dADP + 6-O-phosphonato-beta-D-fructofuranose in the cytosol. dATP:D-fructose 6-phosphotransferase (EC 2.7.1.1, 2.7.1.2), encoded by CP001095_1_563 or CP001095_1_726.
- ATP + D-Mannose -> H+ + ADP + D-mannose-6-phosphate in the cytosol. ATP:D-mannose 6-phosphotransferase (EC 2.7.1.1, 2.7.1.2), encoded by CP001095_1_563 or CP001095_1_726.
- ITP + D-Mannose -> H+ + IDP + D-mannose-6-phosphate in the cytosol. ITP:D-mannose 6-phosphotransferase (EC 2.7.1.1, 2.7.1.2), encoded by CP001095_1_563 or CP001095_1_726.
- dATP + D-Mannose -> H+ + dADP + D-mannose-6-phosphate in the cytosol. dATP:D-mannose 6-phosphotransferase (EC 2.7.1.1, 2.7.1.2), encoded by CP001095_1_563 or CP001095_1_726.
- beta-D-Glucose + ATP -> H+ + ADP + beta-D-Glucose 6-phosphate in the cytosol. ATP:beta-D-glucose 6-phosphotransferase (EC 2.7.1.1, 2.7.1.2), encoded by CP001095_1_563 or CP001095_1_726.
- ATP + GLUM -> H+ + ADP + D-Glucosamine phosphate in the cytosol. ATP:D-glucosamine 6-phosphotransferase (EC 2.7.1.1, 2.7.1.2), encoded by CP001095_1_563 or CP001095_1_726.
- ITP + GLUM -> H+ + IDP + D-Glucosamine phosphate in the cytosol. ITP:D-glucosamine 6-phosphotransferase (EC 2.7.1.1, 2.7.1.2), encoded by CP001095_1_563 or CP001095_1_726.
- dATP + GLUM -> H+ + D-Glucosamine phosphate + dADP in the cytosol. dATP:D-glucosamine 6-phosphotransferase (EC 2.7.1.1, 2.7.1.2), encoded by CP001095_1_563 or CP001095_1_726.
- H2O + Melitose -> D-Fructose + Melibiose in the cytosol. Raffinose fructohydrolase (EC 3.2.1.26, 3.2.1.48), encoded by CP001095_1_2119 or CP001095_1_788.
- ATP + D-Hexose -> ADP + D-Hexose 6-phosphate in the cytosol. ATP:D-hexose 6-phosphotransferase (EC 2.7.1.1, 2.7.1.2), encoded by CP001095_1_563 or CP001095_1_726.
- ITP + D-Hexose -> IDP + D-Hexose 6-phosphate in the cytosol. ITP:D-hexose 6-phosphotransferase (EC 2.7.1.1, 2.7.1.2), encoded by CP001095_1_563 or CP001095_1_726.
- dATP + D-Hexose -> dADP + D-Hexose 6-phosphate in the cytosol. dATP:D-hexose 6-phosphotransferase (EC 2.7.1.1, 2.7.1.2), encoded by CP001095_1_563 or CP001095_1_726.
- ATP + Sorbitol -> H+ + ADP + Sorbitol 6-phosphate in the cytosol. ATP:D-hexose 6-phosphotransferase (EC 2.7.1.1, 2.7.1.2), encoded by CP001095_1_563 or CP001095_1_726.
- ITP + Sorbitol -> H+ + IDP + Sorbitol 6-phosphate in the cytosol. ITP:D-hexose 6-phosphotransferase (EC 2.7.1.1, 2.7.1.2), encoded by CP001095_1_563 or CP001095_1_726.
- dATP + Sorbitol -> H+ + dADP + Sorbitol 6-phosphate in the cytosol. dATP:D-hexose 6-phosphotransferase (EC 2.7.1.1, 2.7.1.2), encoded by CP001095_1_563 or CP001095_1_726.
- H2O + Stachyose -> D-Fructose + Manninotriose in the cytosol. Stachyose fructohydrolase (EC 3.2.1.26, 3.2.1.48), encoded by CP001095_1_2119 or CP001095_1_788.
- H2O + 6-Phosphosucrose -> D-glucose-6-phosphate + D-Fructose in the cytosol. Sucrose 6-phosphate fructohydrolase (EC 3.2.1.26, 3.2.1.48), encoded by CP001095_1_2119 or CP001095_1_788.
- beta-D-Glucose + ITP -> H+ + IDP + beta-D-Glucose 6-phosphate in the cytosol. ITP:D-glucose 6-phosphotransferase (EC 2.7.1.1, 2.7.1.2), encoded by CP001095_1_563 or CP001095_1_726.
- H2O + Sucrose -> ALPHA-D-GLUCOSE + FRUCTOSE in the cytosol. sucrose alpha-glucohydrolase (EC 3.2.1.26, 3.2.1.48), encoded by CP001095_1_2119 or CP001095_1_788.
- ITP + ALPHA-D-GLUCOSE -> H+ + IDP + 6-O-phosphonato-alpha-D-glucopyranose in the cytosol. ITP:D-glucose 6-phosphotransferase (EC 2.7.1.1, 2.7.1.2), encoded by CP001095_1_563 or CP001095_1_726.
- dATP + ALPHA-D-GLUCOSE -> H+ + dADP + 6-O-phosphonato-alpha-D-glucopyranose in the cytosol. dATP:D-glucose 6-phosphotransferase (EC 2.7.1.1, 2.7.1.2), encoded by CP001095_1_563 or CP001095_1_726.
- ATP + ALPHA-D-GLUCOSE -> H+ + ADP + 6-O-phosphonato-alpha-D-glucopyranose in the cytosol. ATP:alpha-D-glucose 6-phosphotransferase (EC 2.7.1.1, 2.7.1.2), encoded by CP001095_1_563 or CP001095_1_726.
- ATP + FRUCTOSE -> H+ + ADP + 6-O-phosphonato-beta-D-fructofuranose in the cytosol. ATP:D-fructose 6-phosphotransferase (EC 2.7.1.1, 2.7.1.2), encoded by CP001095_1_563 or CP001095_1_726.
- beta-D-Glucose + dATP -> H+ + dADP + beta-D-Glucose 6-phosphate in the cytosol. dATP:D-glucose 6-phosphotransferase (EC 2.7.1.1, 2.7.1.2), encoded by CP001095_1_563 or CP001095_1_726.
- ATP + ALPHA-D-MANNOSE -> H+ + ADP + D-mannose-6-phosphate in the cytosol. ATP:D-mannose 6-phosphotransferase (EC 2.7.1.1, 2.7.1.2), encoded by CP001095_1_563 or CP001095_1_726.
- ATP + beta-D-Mannose -> H+ + ADP + D-mannose-6-phosphate in the cytosol. ATP:D-mannose 6-phosphotransferase (EC 2.7.1.1, 2.7.1.2), encoded by CP001095_1_563 or CP001095_1_726.
- ITP + ALPHA-D-MANNOSE -> H+ + IDP + D-mannose-6-phosphate in the cytosol. ITP:D-mannose 6-phosphotransferase (EC 2.7.1.1, 2.7.1.2), encoded by CP001095_1_563 or CP001095_1_726.
- ITP + beta-D-Mannose -> H+ + IDP + D-mannose-6-phosphate in the cytosol. ITP:D-mannose 6-phosphotransferase (EC 2.7.1.1, 2.7.1.2), encoded by CP001095_1_563 or CP001095_1_726.
- dATP + ALPHA-D-MANNOSE -> H+ + dADP + D-mannose-6-phosphate in the cytosol. dATP:D-mannose 6-phosphotransferase (EC 2.7.1.1, 2.7.1.2), encoded by CP001095_1_563 or CP001095_1_726.
- dATP + beta-D-Mannose -> H+ + dADP + D-mannose-6-phosphate in the cytosol. dATP:D-mannose 6-phosphotransferase (EC 2.7.1.1, 2.7.1.2), encoded by CP001095_1_563 or CP001095_1_726.
- ATP + beta-D-Glucosamine -> H+ + ADP + D-Glucosamine phosphate in the cytosol. ATP:D-glucosamine 6-phosphotransferase (EC 2.7.1.1, 2.7.1.2), encoded by CP001095_1_563 or CP001095_1_726.
- ITP + beta-D-Glucosamine -> H+ + IDP + D-Glucosamine phosphate in the cytosol. ITP:D-glucosamine 6-phosphotransferase (EC 2.7.1.1, 2.7.1.2), encoded by CP001095_1_563 or CP001095_1_726.
- dATP + beta-D-Glucosamine -> H+ + D-Glucosamine phosphate + dADP in the cytosol. dATP:D-glucosamine 6-phosphotransferase (EC 2.7.1.1, 2.7.1.2), encoded by CP001095_1_563 or CP001095_1_726.
- H2O + 6-Phosphosucrose -> 6-O-phosphonato-alpha-D-glucopyranose + FRUCTOSE in the cytosol. R06102 (EC 3.2.1.26, 3.2.1.48), encoded by CP001095_1_2119 or CP001095_1_788.

Genes: CP001095_1_563, CP001095_1_726, CP001095_1_415, CP001095_1_135, CP001095_1_2119, CP001095_1_2517, CP001095_1_788

Subsystem: sucrose degradation III (sucrose invertase)